iGC535_FructoseHigh (cristalzucsd/Nitrosomonaseuropaea): Murein Biosynthesis
Organism: an organism or community that the file does not name
9 reactions and 6 genes.
The model file names no subsystems; reactions are grouped by the subsystem or pathway that their identifiers have in BiGG, VMH, KEGG or MetaCyc, so a group may be only a fragment of its pathway.

reaction | equation | compartment | EC | gene rule | PMID
Murein D,D-carboxypeptidase (murein5p3p) (periplasm) | H2O + Two linked disacharide pentapeptide and tripeptide murein units (uncrosslinked, middle of chain) → D-Alanine + Two linked disacharide tetrapeptide and tripeptide murein units (uncrosslinked, middle of chain) | periplasm | 3.4.16.4 | ALW85_RS00285 or ALW85_RS07765 or ALW85_RS10770 | -
Murein polymerizing transglycosylase | 2 Undecaprenyl-diphospho-N-acetylmuramoyl-(N-acetylglucosamine)-L-ala-D-glu-meso-2,6-diaminopimeloyl-D-ala-D-ala [cytosol] → 2 H+ [cytosol] + Two linked disacharide pentapeptide murein units (uncrosslinked, middle of chain) [periplasm] + 2 Undecaprenyl diphosphate [cytosol] | several | - | ALW85_RS08500 or ALW85_RS12085 | -
Murein crosslinking transpeptidase 1A:(A2pm->D-ala) (periplasm) | Two linked disacharide pentapeptide murein units (uncrosslinked, middle of chain) → D-Alanine + Two disacharide linked murein units, pentapeptide crosslinked tetrapeptide (A2pm->D-ala) (middle of chain) | periplasm | - | ALW85_RS10770 or ALW85_RS12085 or ALW85_RS08500 or ALW85_RS05140 | -
Murein D,D-carboxypeptidase (murein5px4p) (periplasm) | H2O + Two disacharide linked murein units, pentapeptide crosslinked tetrapeptide (A2pm->D-ala) (middle of chain) → D-Alanine + Two disacharide linked murein units, tetrapeptide corsslinked tetrapeptide (A2pm->D-ala) (middle of chain) | periplasm | 3.4.16.4 | ALW85_RS00285 or ALW85_RS07765 or ALW85_RS10770 | -
Murein D,D-carboxypeptidase (murein5p5p) (periplasm) | H2O + Two linked disacharide pentapeptide murein units (uncrosslinked, middle of chain) → D-Alanine + Two linked disacharide pentapeptide and tetrapeptide murein units (uncrosslinked, middle of chain) | periplasm | 3.4.16.4 | ALW85_RS00285 or ALW85_RS07765 or ALW85_RS10770 | -
Murein D,D-carboxypeptidase (murein5p4p) (periplasm) | H2O + Two linked disacharide pentapeptide and tetrapeptide murein units (uncrosslinked, middle of chain) → D-Alanine + Two linked disacharide tetrapeptide murein units (uncrosslinked, middle of chain) | periplasm | 3.4.16.4 | ALW85_RS00285 or ALW85_RS07765 or ALW85_RS10770 | -
Murein polymerizing transglycosylase 2 (three linked units) | Two linked disacharide pentapeptide murein units (uncrosslinked, middle of chain) [periplasm] + Undecaprenyl-diphospho-N-acetylmuramoyl-(N-acetylglucosamine)-L-ala-D-glu-meso-2,6-diaminopimeloyl-D-ala-D-ala [cytosol] → H+ [cytosol] + Three linked disacharide pentapeptide murein units (uncrosslinked, middle of chain) [periplasm] + Undecaprenyl diphosphate [cytosol] | several | - | ALW85_RS12085 or ALW85_RS08500 | -
Murein crosslinking transpeptidase 1A:(A2pm->D-ala) (periplasm) | Three linked disacharide pentapeptide murein units (uncrosslinked, middle of chain) → 2 D-Alanine + Three disacharide linked murein units (pentapeptide crosslinked tetrapeptide (A2pm->D-ala) tetrapeptide corsslinked tetrapeptide (A2pm->D-ala)) (middle of chain) | periplasm | - | ALW85_RS05140 or ALW85_RS08500 or ALW85_RS12085 or ALW85_RS10770 | -
Murein D,D-carboxypeptidase (murein5px4px4p) (periplasm) | H2O + Three disacharide linked murein units (pentapeptide crosslinked tetrapeptide (A2pm->D-ala) tetrapeptide corsslinked tetrapeptide (A2pm->D-ala)) (middle of chain) → D-Alanine + Three disacharide linked murein units (tetrapeptide crosslinked tetrapeptide (A2pm->D-ala) & tetrapeptide corsslinked tetrapeptide (A2pm->D-ala)) (middle of chain) | periplasm | 3.4.16.4 | ALW85_RS00285 or ALW85_RS07765 or ALW85_RS10770 | -